Pseudomonas_aeruginosa_PAO1_SEED_model (cdanielmachado/carveme_paper): Tryptophan metabolism
Organism: Pseudomonas aeruginosa PAO1
11 reactions and 15 genes.
The model file names no subsystems; reactions are grouped by the subsystem or pathway that their identifiers have in BiGG, VMH, KEGG or MetaCyc, so a group may be only a fragment of its pathway.

1. 5-Hydroxykynurenamine decarboxy-lyase, EC 4.1.1.28
   CO2 + 5-Hydroxykynurenamine <-> H+ + 5-Hydroxykynurenine  (cytosol_0)
   Genes: ppc [NP_252377.1] or ppc [PA3687]

2. 3-Hydroxy-L-kynurenine hydrolase, EC 3.7.1.3
   H2O + 3-Hydroxy-L-kynurenine -> L-Alanine + H+ + 3-Hydroxyanthranilate  (cytosol_0)
   Genes: kynU [PA2080]

3. Hydorogen-peroxide:hydrogen-peroxide oxidoreductase, EC 1.11.1.21, 1.11.1.6
   4 O2 + 2 3-Hydroxyanthranilate <-> 2 H2O2 + 2 H+ + 2 O2- + Cinnavalininate  (cytosol_0)
   Genes: katA [PA4236] or katB [PA4613] or katE [PA2147] or katA [NP_252926.1] or katB [NP_253303.1] or PA1940

4. L-Tryptophan decarboxy-lyase, EC 4.1.1.105, 4.1.1.28
   L-Tryptophan + H+ -> CO2 + Tryptamine  (cytosol_0)
   Genes: ppc [NP_252377.1] or ppc [PA3687]

5. 2-Amino-3-carboxymuconate semialdehyde carboxy-lyase, EC 4.1.1.45
   2 H+ + 2-Amino-3-carboxymuconate semialdehyde <-> CO2 + 2-Aminomuconate semialdehyde  (cytosol_0)
   Genes: PA2284

6. rxn03366, EC 1.2.1.-
   H2O + NADP + 5-(2'-Formylethyl)-4,6-dihydroxypicolinate <-> NADPH + 2 H+ + 5-(2'-Carboxyethyl)-4,6-dihydroxypicolinate  (cytosol_0)
   Genes: asd [NP_251807.1] or asd [PA3117] or PA3307 or PA3116 [NP_251806.1]

7. rxn03365, EC 1.2.1.-
   H2O + NAD + 5-(2'-Formylethyl)-4,6-dihydroxypicolinate <-> NADH + 2 H+ + 5-(2'-Carboxyethyl)-4,6-dihydroxypicolinate  (cytosol_0)
   Genes: PA3116 [NP_251806.1] or PA3307 or asd [NP_251807.1] or asd [PA3117]

8. 5-Hydroxy-L-tryptophan decarboxy-lyase, EC 4.1.1.28
   H+ + 5-Hydroxy-L-tryptophan <-> CO2 + Serotonin  (cytosol_0)
   Genes: ppc [NP_252377.1] or ppc [PA3687]

9. Indole-3-acetamide amidohydrolase, EC 3.5.1.4
   H2O + Indole-3-acetamide -> NH3 + Indoleacetate  (cytosol_0)
   Genes: amiE [PA3366] or PA3598 or PA3797

10. L-tryptophan:oxygen 2,3-oxidoreductase (decyclizing), EC 1.13.11.11, 1.13.11.52
   O2 + L-Tryptophan -> N-Formylkynurenine  (cytosol_0)
   Genes: (kynA [PA2579] or kynA [NP_251269.1]) or (kynA [NP_251269.1] or kynA [PA2579])

11. N-Formyl-L-kynurenine amidohydrolase, EC 3.5.1.9
   H2O + N-Formylkynurenine <-> Formate + H+ + L-Kynurenine  (cytosol_0)
   Genes: kynB [PA2081]